Teichoic acid biosynthesis - Streptococcus pyogenes Alab49 (serotype M53)
KEGG pathway stz00552
Organism: Streptococcus pyogenes Alab49 (serotype M53) (Prokaryotes > Bacteria > Bacilli > Streptococcus)
Projected from a reference pathway through KEGG orthologs, so not all of it need apply to this organism.
Class: Metabolism > Glycan biosynthesis and metabolism

Teichoic acids (TAs) are a class of cell surface glycopolymers found in the cell wall of Gram-positive bacteria. They are anionic polymers consisting of glycerol phosphate (GroP) or ribitol phosphate (RboP) repeat units linked by phosphodiester bonds. There are two types of teichoic acids: wall teichoic acid (WTA), which is attached to peptidoglycan by a disaccharide linkage unit, and lipoteichoic acid (LTA), which is attached to the plasma membrane by the Glc-DAG anchor. The repat units of both WTA and LTA may further be modified by glycosyl residues and/or D-alanine esters, generating structural variations.

## Reactions
- di-trans,poly-cis-Undecaprenyl diphosphate => di-trans,poly-cis-Undecaprenyl phosphate. di-trans,poly-cis-Undecaprenyl diphosphate + H2O <=> di-trans,poly-cis-Undecaprenyl phosphate + Orthophosphate (R05627, EC 3.6.1.27). Catalysed by undecaprenyl-diphosphatase: SPYALAB49_000271.
- D-Alanine + (DAG)1 (Glc)2 (GlcNAc)1 (Gro)2 (*)1 (P)2 => (Ala)1 (DAG)1 (Glc)2 (GlcNAc)1 (Gro)2 (*)1 (P)2. ATP + D-Alanine + G13185 <=> AMP + Diphosphate + G13186 (R12812, EC 6.1.1.13). Catalysed by D-alanine--poly(phosphoribitol) ligase subunit 1: dltA (SPYALAB49_001064); membrane protein involved in D-alanine export: dltB (SPYALAB49_001063); D-alanine transfer protein: dltD (SPYALAB49_001061); D-alanine--poly(phosphoribitol) ligase subunit 2: dltC (SPYALAB49_001062).
- D-Alanine + (DAG)1 (Gal)2 (Glc)1 (Gro)2 (*)1 (P)2 => (Ala)1 (DAG)1 (Gal)2 (Glc)1 (Gro)2 (*)1 (P)2. ATP + D-Alanine + G13192 <=> AMP + Diphosphate + G13193 (R12904, EC 6.1.1.13). Catalysed by D-alanine--poly(phosphoribitol) ligase subunit 1: dltA; membrane protein involved in D-alanine export: dltB; D-alanine transfer protein: dltD; D-alanine--poly(phosphoribitol) ligase subunit 2: dltC.
- UDP-N-acetyl-D-glucosamine + di-trans,poly-cis-Undecaprenyl phosphate => N-Acetyl-alpha-D-glucosaminyl-diphospho-ditrans,octacis-undecaprenol. UDP-N-acetyl-D-glucosamine + di-trans,poly-cis-Undecaprenyl phosphate <=> N-Acetyl-alpha-D-glucosaminyl-diphospho-ditrans,octacis-undecaprenol + UMP (R12859, EC 2.7.8.33). Catalysed by UDP-GlcNAc:undecaprenyl-phosphate/decaprenyl-phosphate GlcNAc-1-phosphate transferase: SPYALAB49_000273.
- D-Alanine + alpha-Glycosylated WTA => (Ala)1 (Glc)1 (GlcNAc)1 (Gro)2 (ManNAc)1 (*)1 (P)2 (PP-Und)1. ATP + D-Alanine + alpha-Glycosylated WTA <=> AMP + Diphosphate + G13180 (R12863, EC 6.1.1.13). Catalysed by D-alanine--poly(phosphoribitol) ligase subunit 1: dltA; membrane protein involved in D-alanine export: dltB; D-alanine transfer protein: dltD; D-alanine--poly(phosphoribitol) ligase subunit 2: dltC.
- D-Alanine + beta-Glycosylated WTA => (Ala)1 (Glc)1 (GlcNAc)1 (Gro)1 (ManNAc)1 (Rib-ol)2 (*)1 (P)3 (PP-Und)1. ATP + D-Alanine + beta-Glycosylated WTA <=> AMP + Diphosphate + G13171 (R12867, EC 6.1.1.13). Catalysed by D-alanine--poly(phosphoribitol) ligase subunit 1: dltA; membrane protein involved in D-alanine export: dltB; D-alanine transfer protein: dltD; D-alanine--poly(phosphoribitol) ligase subunit 2: dltC.
- D-Alanine + alpha-O-GlcNAcylated WTA => (Ala)1 (GlcNAc)2 (Gro)2 (ManNAc)1 (Rib-ol)1 (*)1 (P)3 (PP-Und)1. ATP + D-Alanine + alpha-O-GlcNAcylated WTA <=> AMP + Diphosphate + G13175 (R12871, EC 6.1.1.13). Catalysed by D-alanine--poly(phosphoribitol) ligase subunit 1: dltA; membrane protein involved in D-alanine export: dltB; D-alanine transfer protein: dltD; D-alanine--poly(phosphoribitol) ligase subunit 2: dltC.
- D-Alanine + beta-O-GlcNAcylated WTA => (Ala)1 (GlcNAc)2 (Gro)2 (ManNAc)1 (Rib-ol)1 (*)1 (P)3 (PP-Und)1. ATP + D-Alanine + beta-O-GlcNAcylated WTA <=> AMP + Diphosphate + G13177 (R12873, EC 6.1.1.13). Catalysed by D-alanine--poly(phosphoribitol) ligase subunit 1: dltA; membrane protein involved in D-alanine export: dltB; D-alanine transfer protein: dltD; D-alanine--poly(phosphoribitol) ligase subunit 2: dltC.
- D-Alanine + (GlcNAc)2 (Gro)2 (ManNAc)1 (Rib-ol)1 (*)1 (P)3 (PP-Und)1 => (Ala)1 (GlcNAc)2 (Gro)2 (ManNAc)1 (Rib-ol)1 (*)1 (P)3 (PP-Und)1. ATP + D-Alanine + G13178 <=> AMP + Diphosphate + G13179 (R12875, EC 6.1.1.13). Catalysed by D-alanine--poly(phosphoribitol) ligase subunit 1: dltA; membrane protein involved in D-alanine export: dltB; D-alanine transfer protein: dltD; D-alanine--poly(phosphoribitol) ligase subunit 2: dltC.
- Phosphatidylglycerol + Glc2-DAG => GroP-Glc2DAG. Phosphatidylglycerol + Glc2-DAG <=> 1,2-Diacyl-sn-glycerol + GroP-Glc2DAG (R12900, EC 2.7.8.20). Catalysed by lipoteichoic acid synthase: SPYALAB49_000651.
- Phosphatidylglycerol + GroP-Glc2DAG => Polyglycerolphosphate lipoteichoic acid. n Phosphatidylglycerol + GroP-Glc2DAG <=> n 1,2-Diacyl-sn-glycerol + Polyglycerolphosphate lipoteichoic acid (R12901). Catalysed by lipoteichoic acid synthase: SPYALAB49_000651.
- UDP-D-glucose + 1,2-Diacyl-sn-glycerol => alpha-Glc-DAG. UDP-D-glucose + 1,2-Diacyl-sn-glycerol <=> UDP + alpha-Glc-DAG (R12902, EC 2.4.1.337). Catalysed by 1,2-diacylglycerol 3-alpha-glucosyltransferase: SPYALAB49_000467.
- Phosphatidylglycerol + GroP-Gal-Glc-DAG => Polyglycerolphosphate lipoteichoic acid. n Phosphatidylglycerol + GroP-Gal-Glc-DAG <=> n 1,2-Diacyl-sn-glycerol + Polyglycerolphosphate lipoteichoic acid (R12813). Catalysed by lipoteichoic acid synthase: SPYALAB49_000651.

## Other genes on the map
- SPYALAB49_001097: cell envelope-related function transcriptional attenuator common domain protein [K01005; EC 2.7.8.-]
- brpA (SPYALAB49_001466): biofilm regulatory protein
